774.13 (emmamglass/PATHGENN): Pentose phosphate pathway
Organism: Bartonella bacilliformis
9 reactions and 10 genes.
The model file names no subsystems; reactions are grouped by the subsystem or pathway that their identifiers have in BiGG, VMH, KEGG or MetaCyc, so a group may be only a fragment of its pathway.
Gene identifiers with a prefix, such as scou:SCORR_v1c07590, appear to be sequence matches in KEGG and can belong to other species.

reaction | equation | compartment | EC | gene rule | PMID
Phosphoglucomutase | Ribose 1-phosphate <-> alpha-D-Ribose 5-phosphate | cytosol | 5.4.2.2, 5.4.2.7 | scou:SCORR_v1c07590 or bbk:BARBAKC583_1175 | -
Transketolase | D-Xylulose5-phosphate + alpha-D-Ribose 5-phosphate <-> Sedoheptulose7-phosphate + Glyceraldehyde3-phosphate | cytosol | 2.2.1.1 | bbk:BARBAKC583_0137 | -
2-Deoxy-D-Ribose-5-Phosphate Acetaldehyde-Lyase (D-Glyceraldehyde-3-Phosphate-Forming) | deoxyribose-5-phosphate <-> Glyceraldehyde3-phosphate + Acetaldehyde | cytosol | 4.1.2.4 | tid:Thein_0176 | -
D-Fructose 6-phosphate:D-glyceraldehyde-3-phosphate glycolaldehyde transferase | D-Xylulose5-phosphate + D-Erythrose4-phosphate <-> 6-O-phosphonato-beta-D-fructofuranose + Glyceraldehyde3-phosphate | cytosol | 2.2.1.1 | bbk:BARBAKC583_0137 | -
Transaldolase | Glyceraldehyde3-phosphate + Sedoheptulose7-phosphate <-> D-fructose-6-phosphate + D-Erythrose4-phosphate | cytosol | 2.2.1.2 | bbk:BARBAKC583_0106 | -
5-phosphoribose pyrophosphorylase | ribose-5-phosphate + ATP <-> AMP + H+ + PRPP | cytosol | 2.7.6.1 | bbk:BARBAKC583_0998 | -
5-phosphoribose isomerase | ribose-5-phosphate <-> D-Ribulose5-phosphate | cytosol | 5.3.1.6 | bbk:BARBAKC583_0602 or pcay:FRD00_24375 | -
Phosphogluconate Dehydrogenase (Decarboxylating) | 6-Phospho-D-gluconate + NADP <-> NADPH + CO2 + D-Ribulose5-phosphate | cytosol | 1.1.1.351, 1.1.1.44 | snu:SPNA45_01674 | -
Erythrose-4-Phosphate Epimerase | D-Ribulose5-phosphate <-> D-Xylulose5-phosphate | cytosol | 5.1.3.1 | bbk:BARBAKC583_0856 | -